AGORA2 Escherichia coli KTE173: Pentose and glucuronate interconversions
Organism: Escherichia coli KTE173
31 reactions and 59 genes.

- 2-Dehydro-3-deoxy-L-pentonate ⇌ glycolaldehyde + Pyruvate in the cytosol. 2-dehydro-3-deoxy-D-pentonate aldolase, encoded by WP_001116473.1 or WP_001198715.1.
- 2-Dehydro-3-deoxy-D-fuconate ⇌ (R)-lactaldehyde + Pyruvate in the cytosol. 2-Dehydro-3-deoxy-D-fuconate glycolaldehyde, encoded by WP_001198715.1 or WP_001116473.1.
- H+ + (R)-lactaldehyde + NADH ⇌ (R)-propane-1,2-diol + NAD+ in the cytosol. lacaldehyde reductase (R-propane-1,2-diol forming) (EC 1.1.1.77), encoded by WP_001546089.1 or A133_RS07970.
- D-ribulose 5-phosphate(2-) ⇌ D-Arabinose 5-phosphate in the cytosol. arabinose-5-phosphate isomerase (EC 5.3.1.13), encoded by (A133_RS07735 or A133_RS04150 or A133_RS05425) or A133_RS07585.
- D-Arabinose + ATP ⇌ ADP + D-Arabinose 5-phosphate + H+ in the cytosol. ATP:D-arabinose 5-phosphotransferase, encoded by A133_RS00885 or A133_RS01620.
- D-Altronate → 2-Dehydro-3-deoxy-D-gluconate + H2O in the cytosol. altronate hydrolase (EC 4.2.1.7), encoded by WP_001199372.1 or A133_RS04630.
- 2-Dehydro-3-deoxy-D-gluconate + ATP → 2-Dehydro-3-deoxy-D-gluconate 6-phosphate + ADP + H+ in the cytosol. 2-dehydro-3-deoxygluconokinase (EC 2.7.1.178, 2.7.1.45), encoded by A133_RS02510.
- 2-Dehydro-3-deoxy-D-gluconate + NAD+ ⇌ 2,5-Diketo-3-deoxy-D-gluconate + H+ + NADH in the cytosol. 2-deoxy-D-gluconate 3-dehydrogenase, encoded by WP_000603518.1 or A133_RS07590 or A133_RS10080.
- L-arabinose ⇌ L-Ribulose in the cytosol. L-arabinose isomerase (EC 5.3.1.4), encoded by (WP_000151755.1 or A133_RS21100) or (WP_001170641.1 or A133_RS11660 or A133_RS13945).
- ATP + D-glucuronate ⇌ 1-Phospho-alpha-D-glucuronate + ADP in the cytosol. ATP:D-glucuronate 1-phosphotransferase, encoded by A133_RS10100.
- 2-Deoxy-D-gluconate + NAD+ ⇌ 3-Dehydro-2-deoxy-D-gluconate + H+ + NADH in the cytosol. 2-deoxy-D-gluconate 3-dehydrogenase, encoded by A133_RS10080 or WP_000603518.1 or A133_RS07590.
- D-ribose ⇌ D-ribulose in the cytosol. D ribose aldose ketose isomerase, encoded by A133_RS15055.
- L-Galactono-1,4-lactone + O2 ⇌ L-ascorbate + Hydrogen peroxide + H+ in the cytosol. L-Galactono-1,4-lactone:oxygen 3-oxidoreductase, encoded by WP_000853959.1.
- D-gluconate + NAD+ ⇌ 5-Dehydro-D-gluconate + H+ + NADH in the cytosol. D-Gluconate:NAD+ 5-oxidoreductase, encoded by WP_000998695.1.
- gamma-D-Galactonolactone + H2O ⇌ D-Galactonate + H+ in the cytosol. D-Galactono-1,4-lactone hydroxyacylhydrolase, encoded by WP_000152940.1 or WP_000635528.1.
- ATP + D-Galacturonate ⇌ ADP + D-Galacturonate 1-phosphate in the cytosol. ATP:D-galacturonate 1-phosphotransferase, encoded by WP_001295424.1.
- D-glucuronate ⇌ D-Fructuronate in the cytosol. glucuronate isomerase (D-glucuronate) (EC 5.3.1.12), encoded by A133_RS04625 or WP_000187442.1.
- D-Mannonate + NAD+ ⇌ D-Fructuronate + H+ + NADH in the cytosol. Mannonate oxidoreductase (EC 1.1.1.57), encoded by A133_RS21750 or A133_RS14115 or WP_000526709.1 or WP_001296238.1 or WP_000208180.1 or A133_RS05065.
- D-Galacturonate ⇌ D-Tagaturonate in the cytosol. glucuronate isomerase (D-galacturonate) (EC 5.3.1.12), encoded by WP_000187442.1 or A133_RS04625.
- D-Altronate + NAD+ ⇌ H+ + NADH + D-Tagaturonate in the cytosol. tagaturonate reductase (EC 1.1.1.58), encoded by WP_000854638.1 or A133_RS14210.
- 3-keto-L-gulonate-6-phosphate + H+ → CO2 + L-Xylulose 5-phosphate in the cytosol. 3-keto-L-gulonate 6-phosphate decarboxylase (EC 4.1.1.85), encoded by A133_RS22615.
- L-Ribulose 5-phosphate ⇌ L-Xylulose 5-phosphate in the cytosol. L-ribulose-5-phosphate 3-epimerase (EC 5.1.3.22, 5.-.-.-), encoded by 1181724.3.4457_38.peg or 1181724.3.458_38.peg.
- D-Mannonate → 2-Dehydro-3-deoxy-D-gluconate + H2O in the cytosol. D-mannonate hydrolyase (EC 4.2.1.8), encoded by WP_000438588.1 or A133_RS21755.
- ATP + D-ribulose 5-phosphate(2-) ⇌ ADP + H+ + D-Ribulose 1,5-bisphosphate in the cytosol. ATP:D-ribulose-5-phosphate 1-phosphotransferase (EC 2.7.1.19), encoded by WP_001274684.1 or (A133_RS23450 or A133_RS21475).
- L-Ribulose 5-phosphate ⇌ D-xylulose 5-phosphate(2-) in the cytosol. L-ribulose-phosphate 4-epimerase (EC 5.1.3.4), encoded by WP_000893156.1 or WP_000888692.1 or A133_RS21105.
- ATP + L-xylulose ⇌ ADP + H+ + L-Xylulose 1-phosphate in the cytosol. Rhamnulokinase (EC 2.7.1.5), encoded by A133_RS00515 or WP_000144100.1.
- UDPglucose ⇌ H2O + UDP-4-dehydro-6-deoxy-D-glucose in the cytosol. UDP-glucose 4,6-hydro-lyase (UDP-4-dehydro-6-deoxy-D-glucose-forming), encoded by A133_RS21755 or WP_000438588.1.
- H2O + 2 NAD+ + UDPglucose ⇌ 3 H+ + 2 NADH + UDP-D-glucuronate in the cytosol. UDPglucoseNAD+ oxidoreductase (EC 1.1.1.22), encoded by WP_000704857.1 or A133_RS11760.
- aldehydo-D-xylose ⇌ D-xylulose in the cytosol. xylose isomerase (EC 5.3.1.5), encoded by (WP_001149592.1 or A133_RS02295) or (A133_RS23865 or WP_000789981.1).
- 3-dehydro-L-gulonate + NADP+ ⇌ (4R,5S)-4,5,6-trihydroxy-2,3-dioxohexanoate + H+ + NADPH in the cytosol. 3-Dehydro-L-gulonate:NAD+ 2-oxidoreductase (EC 1.1.1.130), encoded by (WP_001611122.1 or A133_RS02245) or (A133_RS02245 or WP_001611122.1).
- (4R,5S)-4,5,6-trihydroxy-2,3-dioxohexanoate + H+ + NADH → 3-dehydro-L-gulonate + NAD+ in the cytosol. 2,3 dioxo-L-gulonate reductase (EC 1.1.1.-), encoded by (WP_001611122.1 or A133_RS02245) or (A133_RS02245 or WP_001611122.1).